Stanieria-Cyanosphaera (paromita98/RECONSTRUCTION-OF-GENOME-SCALE-METABOLIC-MODEL): incomplete reductive TCA cycle
Organism: Stanieria cyanosphaera
9 reactions and 3 genes.

1. (S)-malate hydro-lyase (fumarate-forming), EC 4.2.1.2
   L-Malate <=> H2O + Fumarate  (cytosol)
   Genes: NC_019748_1_273229_274602

2. fumarate reductase, EC 1.3.5.1
   Fumarate + Menaquinol 8 => Succinate + Menaquinone 8  (cytosol)
   Genes: NC_019748_1_1570805_1570092 and NC_019748_1_2134632_2136218

3. Succinate:CoA ligase (ADP-forming), EC 6.2.1.5
   ATP + CoA + Succinate <=> Phosphate + ADP + Succinyl-CoA  (cytosol)

4. fumarate reductase complex (i.e. FRD, involved in anaerobic respiration, repressed in aerobic respiration), EC 1.3.5.1
   Succinate + Ubiquinone-8 => Fumarate + Ubiquinol-8  (cytosol)
   Genes: NC_019748_1_2134632_2136218

5. fumarate reductase, EC 1.3.5.1
   Fumarate + 2-Demethylmenaquinol 8 => Succinate + 2-Demethylmenaquinone 8  (cytosol)
   Genes: NC_019748_1_1570805_1570092 and NC_019748_1_2134632_2136218

6. Succinic dehydrogenase, EC 1.3.5.1
   Succinate + Ubiquinone-6 => Fumarate + Ubiquinol-6  (cytosol)
   Genes: NC_019748_1_2134632_2136218

7. succinate dehydrogenase (menaquinol 7:0 proton), EC 1.3.5.1
   Fumarate [cytosol] + mql7 [extracellular space] <=> Succinate [cytosol] + Menaquinone 7 [extracellular space]
   Genes: NC_019748_1_1570805_1570092 and NC_019748_1_2134632_2136218

8. succinate dehydrogenase (methylmenaquinol 7: 0proton), EC 1.3.5.1
   Fumarate [cytosol] + methymenaquinol 7 [extracellular space] => Succinate [cytosol] + methylmenaquinone 7 [extracellular space]
   Genes: NC_019748_1_1570805_1570092 and NC_019748_1_2134632_2136218

9. Itaconate:CoA ligase (ADP-forming), EC 6.2.1.5
   H+ + ATP + CoA + Itaconate <=> Phosphate + ADP + Itaconyl-CoA  (cytosol)

Genes: NC_019748_1_273229_274602, NC_019748_1_1570805_1570092, NC_019748_1_2134632_2136218